One subsystem of Path2Models BMID000000141237, a genome-scale metabolic model of Streptococcus gordonii str. Challis substr. CH1: 8 reactions and 4 genes.
The model assigns no subsystems; reactions are grouped by the KEGG pathway of their KEGG reaction, so a group may be only a fragment of its pathway. Arrows are two-way because the pipeline did not curate directions.

- H(+) + L-glutamine zwitterion + ADP + phosphate ⇌ NH4(+) + ATP + L-glutamate in the intracellular. L-Glutamate:ammonia ligase (ADP-forming) (EC 6.3.1.2), encoded by SGO_0215.
- H2O + NADP(+) + L-glutamate ⇌ H(+) + NH4(+) + 2-oxoglutarate + NADPH in the intracellular. L-Glutamate:NADP+ oxidoreductase (deaminating) (EC 1.4.1.13, 1.4.1.2, 1.4.1.3, 1.4.1.4), encoded by SGO_0276.
- H2O + NAD(+) + L-glutamate ⇌ H(+) + NADH(2-) + NH4(+) + 2-oxoglutarate in the intracellular. L-glutamate:NAD+ oxidoreductase (deaminating) (EC 1.4.1.2, 1.4.1.3, 1.4.1.4), encoded by SGO_0276.
- H(+) + NADH(2-) + 2-oxoglutarate + L-glutamine zwitterion ⇌ NAD(+) + 2 L-glutamate in the intracellular. L-glutamate:NAD+ oxidoreductase (transaminating) (EC 1.4.1.14), encoded by SGO_0276.
- H(+) + 2-oxoglutarate + L-glutamine zwitterion + NADPH ⇌ NADP(+) + 2 L-glutamate in the intracellular. L-Glutamate:NADP+ oxidoreductase (transaminating) (EC 1.4.1.13), encoded by SGO_0276.
- 3 H(+) + carbamoyl phosphate(2-) + 2 ADP + phosphate ⇌ CO(2) + NH4(+) + H2O + 2 ATP in the intracellular. Carbon-dioxide:ammonia ligase (ADP-forming,carbamate-phosphorylating) (EC 6.3.4.16), encoded by SGO_1591.
- H(+) + bicarbonate ⇌ CO(2) + H2O in the intracellular. carbonate hydro-lyase (carbon-dioxide-forming) (EC 1.6.5.4, 4.2.1.1), encoded by SGO_0173.
- ATP + carbamate ⇌ carbamoyl phosphate(2-) + ADP in the intracellular. ATP:carbamate phosphotransferase (EC 2.7.2.2, 6.3.4.16), encoded by SGO_1591.

Subsystem: Nitrogen metabolism